# Nitrogen cycle - Butyrate-producing bacterium SS3/4
KEGG pathway bprs01310
Organism: Butyrate-producing bacterium SS3/4 (Prokaryotes > Bacteria > Clostridia > unclassified Eubacteriales)
Projected from a reference pathway through KEGG orthologs, so not all of it need apply to this organism.
Class: Pathway map

## Reactions
  Nitrite => Ammonia. Ammonia + 2 H2O + 6 Oxidized ferredoxin <=> Nitrite + 6 Reduced ferredoxin + 6 H+ (R00790, EC 1.7.7.1). Catalysed by ferredoxin-nitrite reductase: CK3_09570.
